# Biosynthesis of secondary metabolites - Shewanella japonica (part 2 of 3)
KEGG pathway sja01110
Organism: Shewanella japonica (Prokaryotes > Bacteria > other Gammaproteobacteria > Shewanella)
Genes are placed on KEGG's reference pathway by orthology. The organism may not use every step.

Cysteine biosynthesis, serine => cysteine (module M00021, complete in this genome):
1) L-Serine <=> O-Acetyl-L-serine. L-Serine + Acetyl-CoA <=> O-Acetyl-L-serine + CoA (R00586, EC 2.3.1.30). Catalysed by serine O-acetyltransferase: SJ2017_2586.
2) O-Acetyl-L-serine + Hydrogen sulfide <=> L-Cysteine. O-Acetyl-L-serine + Hydrogen sulfide <=> L-Cysteine + Acetate (R00897, EC 2.5.1.47). Catalysed by cysteine synthase: SJ2017_1954, SJ2017_2624.

C5 isoprenoid biosynthesis, non-mevalonate pathway (module M00096, partly present):
1) D-Glyceraldehyde 3-phosphate + Pyruvate <=> 1-Deoxy-D-xylulose 5-phosphate. Pyruvate + D-Glyceraldehyde 3-phosphate <=> 1-Deoxy-D-xylulose 5-phosphate + CO2 (R05636, EC 2.2.1.7). Catalysed by 1-deoxy-D-xylulose-5-phosphate synthase: SJ2017_2894.
2) 1-Deoxy-D-xylulose 5-phosphate <=> 2-C-Methyl-D-erythritol 4-phosphate. 2-C-Methyl-D-erythritol 4-phosphate + NADP+ <=> 1-Deoxy-D-xylulose 5-phosphate + NADPH + H+ (R05688, EC 1.1.1.267). Catalysed by 1-deoxy-D-xylulose-5-phosphate reductoisomerase: SJ2017_1407.
3) 2-C-Methyl-D-erythritol 4-phosphate <=> 4-(Cytidine 5'-diphospho)-2-C-methyl-D-erythritol. 2-C-Methyl-D-erythritol 4-phosphate + CTP <=> 4-(Cytidine 5'-diphospho)-2-C-methyl-D-erythritol + Diphosphate (R05633, EC 2.7.7.60). Catalysed by 2-C-methyl-D-erythritol 4-phosphate cytidylyltransferase: SJ2017_3105.
4) 4-(Cytidine 5'-diphospho)-2-C-methyl-D-erythritol <=> 2-Phospho-4-(cytidine 5'-diphospho)-2-C-methyl-D-erythritol. 4-(Cytidine 5'-diphospho)-2-C-methyl-D-erythritol + ATP <=> 2-Phospho-4-(cytidine 5'-diphospho)-2-C-methyl-D-erythritol + ADP (R05634, EC 2.7.1.148). Catalysed by 4-diphosphocytidyl-2-C-methyl-D-erythritol kinase: SJ2017_1044.
5) 2-Phospho-4-(cytidine 5'-diphospho)-2-C-methyl-D-erythritol <=> 2-C-Methyl-D-erythritol 2,4-cyclodiphosphate. 2-Phospho-4-(cytidine 5'-diphospho)-2-C-methyl-D-erythritol <=> 2-C-Methyl-D-erythritol 2,4-cyclodiphosphate + CMP (R05637, EC 4.6.1.12). Catalysed by 2-C-methyl-D-erythritol 2,4-cyclodiphosphate synthase: SJ2017_3104.
6) 2-C-Methyl-D-erythritol 2,4-cyclodiphosphate <=> 1-Hydroxy-2-methyl-2-butenyl 4-diphosphate. 2-C-Methyl-D-erythritol 2,4-cyclodiphosphate + 2 Reduced ferredoxin <=> 1-Hydroxy-2-methyl-2-butenyl 4-diphosphate + H2O + 2 Oxidized ferredoxin (R08689, EC 1.17.7.1). Catalysed by (E)-4-hydroxy-3-methylbut-2-enyl-diphosphate synthase: SJ2017_3032. Alternatively: 1-Hydroxy-2-methyl-2-butenyl 4-diphosphate + H2O + Oxidized flavodoxin <=> 2-C-Methyl-D-erythritol 2,4-cyclodiphosphate + Reduced flavodoxin (R10859, EC 1.17.7.3). Catalysed by (E)-4-hydroxy-3-methylbut-2-enyl-diphosphate synthase: SJ2017_3032.
7) 1-Hydroxy-2-methyl-2-butenyl 4-diphosphate <=> Isopentenyl diphosphate. 1-Hydroxy-2-methyl-2-butenyl 4-diphosphate + 2 Reduced ferredoxin + 2 H+ <=> Isopentenyl diphosphate + 2 Oxidized ferredoxin + H2O (R05884, EC 1.17.7.4). Catalysed by 4-hydroxy-3-methylbut-2-en-1-yl diphosphate reductase: SJ2017_1277.
8) Isopentenyl diphosphate <=> Dimethylallyl diphosphate. Reaction R01123. No gene is listed for this step.

Lysine biosynthesis, DAP aminotransferase pathway, aspartate => lysine (module M00527, partly present):
1) L-Aspartate <=> 4-Phospho-L-aspartate. Reaction R00480 (SJ2017_0706, SJ2017_1258, SJ2017_0635), as in step 1 of module M00018.
2) 4-Phospho-L-aspartate <=> L-Aspartate 4-semialdehyde. Reaction R02291 (SJ2017_2757), as in step 2 of module M00018.
3) L-Aspartate 4-semialdehyde <=> (2S,4S)-4-Hydroxy-2,3,4,5-tetrahydrodipicolinate. L-Aspartate 4-semialdehyde + Pyruvate <=> (2S,4S)-4-Hydroxy-2,3,4,5-tetrahydrodipicolinate + H2O (R10147, EC 4.3.3.7). Catalysed by 4-hydroxy-tetrahydrodipicolinate synthase: SJ2017_1830.
4) (2S,4S)-4-Hydroxy-2,3,4,5-tetrahydrodipicolinate <=> 2,3,4,5-Tetrahydrodipicolinate. 2,3,4,5-Tetrahydrodipicolinate + NAD+ + H2O <=> (2S,4S)-4-Hydroxy-2,3,4,5-tetrahydrodipicolinate + NADH + H+ (R04198, EC 1.17.1.8). Catalysed by 4-hydroxy-tetrahydrodipicolinate reductase: SJ2017_3175. Alternatively: 2,3,4,5-Tetrahydrodipicolinate + NADP+ + H2O <=> (2S,4S)-4-Hydroxy-2,3,4,5-tetrahydrodipicolinate + NADPH + H+ (R04199, EC 1.17.1.8). Catalysed by 4-hydroxy-tetrahydrodipicolinate reductase: SJ2017_3175.
5) 2,3,4,5-Tetrahydrodipicolinate <=> LL-2,6-Diaminoheptanedioate. Reaction R07613. No gene is listed for this step.
6) LL-2,6-Diaminoheptanedioate <=> meso-2,6-Diaminoheptanedioate (R02735, EC 5.1.1.7). Catalysed by diaminopimelate epimerase: SJ2017_3786.
7) meso-2,6-Diaminoheptanedioate <=> L-Lysine. meso-2,6-Diaminoheptanedioate <=> L-Lysine + CO2 (R00451, EC 4.1.1.20). Catalysed by diaminopimelate decarboxylase: SJ2017_3787.

Photorespiration (module M00532, partly present):
1) D-Ribulose 1,5-bisphosphate <=> 2-Phosphoglycolate + 3-Phospho-D-glycerate. Reaction R03140. No gene is listed for this step.
2) 2-Phosphoglycolate <=> Glycolate. 2-Phosphoglycolate + H2O <=> Glycolate + Orthophosphate (R01334, EC 3.1.3.18). Catalysed by phosphoglycolate phosphatase: SJ2017_1745, SJ2017_3934.
3) Glycolate + Oxygen <=> Glyoxylate + Hydrogen peroxide. Reaction R00475. No gene is listed for this step.
4) Hydrogen peroxide <=> Oxygen. 2 Hydrogen peroxide <=> Oxygen + 2 H2O (R00009, EC 1.11.1.6). Catalysed by catalase: SJ2017_0736, SJ2017_3838.
5) From the product of step 3: Glyoxylate + L-Glutamate <=> 2-Oxoglutarate + Glycine. Glycine + 2-Oxoglutarate <=> Glyoxylate + L-Glutamate (R00372, EC 2.6.1.44). Catalysed by alanine-glyoxylate transaminase / serine-glyoxylate transaminase / serine-pyruvate transaminase: SJ2017_3809.
Alternative to step 5: Glyoxylate => Glycine. L-Alanine + Glyoxylate <=> Pyruvate + Glycine (R00369, EC 2.6.1.44). Catalysed by alanine-glyoxylate transaminase / serine-glyoxylate transaminase / serine-pyruvate transaminase: SJ2017_3809.
6) Glycine <=> L-Serine. 5,10-Methylenetetrahydrofolate + Glycine + H2O <=> Tetrahydrofolate + L-Serine (R00945, EC 2.1.2.1). Catalysed by glycine hydroxymethyltransferase: SJ2017_3124.
7) L-Serine + Glyoxylate <=> Hydroxypyruvate + Glycine (R00588, EC 2.6.1.45). Catalysed by alanine-glyoxylate transaminase / serine-glyoxylate transaminase / serine-pyruvate transaminase: SJ2017_3809.
8) Hydroxypyruvate <=> D-Glycerate. D-Glycerate + NAD+ <=> Hydroxypyruvate + NADH + H+ (R01388, EC 1.1.1.29). Catalysed by glycerate dehydrogenase: SJ2017_1113.
9) D-Glycerate <=> 3-Phospho-D-glycerate. Reaction R01514. No gene is listed for this step.
10) From the product of step 7: Glycine <=> Ammonia. Glycine + Tetrahydrofolate + NAD+ <=> 5,10-Methylenetetrahydrofolate + Ammonia + CO2 + NADH + H+ (R01221, EC 1.4.1.27). Catalysed by glycine cleavage system P protein (glycine dehydrogenase): SJ2017_0799; dihydrolipoyl dehydrogenase: SJ2017_0416; glycine cleavage system T protein (aminomethyltransferase): SJ2017_0797; glycine cleavage system H protein: SJ2017_0798.

Siroheme biosynthesis, glutamyl-tRNA => siroheme (module M00846, partly present):
1) L-Glutamyl-tRNA(Glu) <=> (S)-4-Amino-5-oxopentanoate. Reaction R04109 (SJ2017_1046), as in step 2 of module M00121.
2) (S)-4-Amino-5-oxopentanoate <=> 5-Aminolevulinate. Reaction R02272 (SJ2017_1195), as in step 3 of module M00121.
3) 5-Aminolevulinate <=> Porphobilinogen. Reaction R00036 (SJ2017_3745), as in step 4 of module M00121.
4) Porphobilinogen <=> Hydroxymethylbilane. Reaction R00084 (SJ2017_3791), as in step 5 of module M00121.
5) Hydroxymethylbilane <=> Uroporphyrinogen III. Reaction R03165 (SJ2017_3792), as in step 6 of module M00121.
6) Uroporphyrinogen III <=> Precorrin 2. 2 S-Adenosyl-L-methionine + Uroporphyrinogen III <=> 2 S-Adenosyl-L-homocysteine + Precorrin 2 (R03194, EC 2.1.1.107). Catalysed by uroporphyrin-III C-methyltransferase: SJ2017_1693, SJ2017_3410; uroporphyrin-III C-methyltransferase: SJ2017_3793.
7) Precorrin 2 <=> Sirohydrochlorin. Precorrin 2 + NAD+ <=> Sirohydrochlorin + NADH + H+ (R03947, EC 1.3.1.76). Catalysed by precorrin-2 dehydrogenase: SJ2017_2793.
8) Sirohydrochlorin <=> Siroheme. Reaction R02864. No gene is listed for this step.

Pantothenate biosynthesis, valine/L-aspartate => pantothenate (module M00119, partly present):
1) L-Valine <=> 3-Methyl-2-oxobutanoic acid. Reaction R01214 (SJ2017_3812, SJ2017_3825), as in step 5 of module M00019.
2) 3-Methyl-2-oxobutanoic acid <=> 2-Dehydropantoate. 5,10-Methylenetetrahydrofolate + 3-Methyl-2-oxobutanoic acid + H2O <=> Tetrahydrofolate + 2-Dehydropantoate (R01226, EC 2.1.2.11). Catalysed by 3-methyl-2-oxobutanoate hydroxymethyltransferase: SJ2017_3532.
3) 2-Dehydropantoate <=> (R)-Pantoate. (R)-Pantoate + NADP+ <=> 2-Dehydropantoate + NADPH + H+ (R02472, EC 1.1.1.169). Catalysed by 2-dehydropantoate 2-reductase: SJ2017_0357, SJ2017_1065.
4) New starting compound: L-Aspartate <=> beta-Alanine. L-Aspartate <=> beta-Alanine + CO2 (R00489, EC 4.1.1.11). Catalysed by aspartate 1-decarboxylase: SJ2017_1533.
5) (R)-Pantoate + beta-Alanine <=> Pantothenate. ATP + (R)-Pantoate + beta-Alanine <=> AMP + Diphosphate + Pantothenate (R02473, EC 6.3.2.1). Catalysed by pantoate--beta-alanine ligase: SJ2017_3533.

Trehalose biosynthesis, D-glucose-1P => trehalose (module M00565, partly present):
1) D-Glucose 1-phosphate <=> ADP-glucose. ATP + D-Glucose 1-phosphate <=> Diphosphate + ADP-glucose (R00948, EC 2.7.7.27). Catalysed by glucose-1-phosphate adenylyltransferase: SJ2017_2157.
2) ADP-glucose <=> Amylose. ADP-glucose + Amylose <=> ADP + Amylose (R02421, EC 2.4.1.21). Catalysed by starch synthase: SJ2017_2156.
3) Amylose <=> Starch (R02110, EC 2.4.1.18). Catalysed by 1,4-alpha-glucan branching enzyme: SJ2017_2160.
4) Starch <=> Maltodextrin. Starch + n H2O <=> (n+1) Maltodextrin (R11261, EC 3.2.1.68). Catalysed by isoamylase: SJ2017_2159.
5) Maltodextrin <=> 1-alpha-D-[(1->4)-alpha-D-Glucosyl](n-1)-alpha-D-glucopyranoside. Reaction R01824. No gene is listed for this step.
6) 1-alpha-D-[(1->4)-alpha-D-Glucosyl](n-1)-alpha-D-glucopyranoside <=> alpha,alpha-Trehalose. Reaction R11256. No gene is listed for this step.

Ornithine-ammonia cycle (module M00978, partly present):
1) Ammonia <=> L-Glutamine. ATP + L-Glutamate + Ammonia <=> ADP + Orthophosphate + L-Glutamine (R00253, EC 6.3.1.2). Catalysed by glutamine synthetase: SJ2017_0254.
2) L-Glutamine <=> Carbamoyl phosphate. 2 ATP + L-Glutamine + HCO3- + H2O <=> 2 ADP + Orthophosphate + L-Glutamate + Carbamoyl phosphate (R00575, EC 6.3.5.5). Catalysed by carbamoyl-phosphate synthase large subunit: SJ2017_3173; carbamoyl-phosphate synthase small subunit: SJ2017_3174.
3) Carbamoyl phosphate <=> L-Citrulline. Carbamoyl phosphate + L-Ornithine <=> Orthophosphate + L-Citrulline (R01398, EC 2.1.3.3). Catalysed by ornithine carbamoyltransferase: SJ2017_3950.
4) L-Citrulline <=> N-(L-Arginino)succinate. ATP + L-Citrulline + L-Aspartate <=> AMP + Diphosphate + N-(L-Arginino)succinate (R01954, EC 6.3.4.5). Catalysed by argininosuccinate synthase: SJ2017_3949.
5) N-(L-Arginino)succinate <=> L-Arginine. Reaction R01086. No gene is listed for this step.
6) L-Arginine <=> CO2 + Ammonia. Reaction R13308. No gene is listed for this step.

C10-C20 isoprenoid biosynthesis, bacteria (module M00364, partly present):
1) Dimethylallyl diphosphate + Isopentenyl diphosphate <=> Geranyl diphosphate. Dimethylallyl diphosphate + Isopentenyl diphosphate <=> Diphosphate + Geranyl diphosphate (R01658, EC 2.5.1.1). Catalysed by farnesyl diphosphate synthase: SJ2017_2893.
2) Geranyl diphosphate + Isopentenyl diphosphate <=> trans,trans-Farnesyl diphosphate. Geranyl diphosphate + Isopentenyl diphosphate <=> Diphosphate + trans,trans-Farnesyl diphosphate (R02003, EC 2.5.1.10). Catalysed by farnesyl diphosphate synthase: SJ2017_2893.
3) trans,trans-Farnesyl diphosphate + Isopentenyl diphosphate <=> Geranylgeranyl diphosphate. Reaction R02061. No gene is listed for this step.

Further reactions:
7,9,12-Octaketide intermediate 3 <=> Octaketide bicyclic intermediate. 7,9,12-Octaketide intermediate 3 <=> Octaketide bicyclic intermediate + H2O (R09305, EC 4.-.-.-). Catalysed by cyclase: SJ2017_2472.
3-Oxo-OPC8-CoA <=> OPC6-CoA. OPC6-CoA + Acetyl-CoA <=> CoA + 3-Oxo-OPC8-CoA (R07891, EC 2.3.1.16). Catalysed by acetyl-CoA acyltransferase: SJ2017_0012, SJ2017_2775.
3-Oxo-OPC6-CoA <=> OPC4-CoA. OPC4-CoA + Acetyl-CoA <=> CoA + 3-Oxo-OPC6-CoA (R07895, EC 2.3.1.16). Catalysed by acetyl-CoA acyltransferase: SJ2017_0012, SJ2017_2775.
3-Oxo-OPC4-CoA <=> (+)-7-Isojasmonic acid CoA. (+)-7-Isojasmonic acid CoA + Acetyl-CoA <=> CoA + 3-Oxo-OPC4-CoA (R07899, EC 2.3.1.16). Catalysed by acetyl-CoA acyltransferase: SJ2017_0012, SJ2017_2775.
Acetyl-CoA <=> Acetoacetyl-CoA. 2 Acetyl-CoA <=> CoA + Acetoacetyl-CoA (R00238, EC 2.3.1.16, 2.3.1.9). Catalysed by acetyl-CoA C-acetyltransferase: SJ2017_1481; acetyl-CoA acyltransferase: SJ2017_0012, SJ2017_2775.
trans-Anhydromevalonate 5-phosphate <=> Isopentenyl phosphate. trans-Anhydromevalonate 5-phosphate <=> Isopentenyl phosphate + CO2 (R12895, EC 4.1.1.126). Catalysed by flavin prenyltransferase: SJ2017_3470.
Anthraniloyl-CoA <=> 2-Methylquinolin-4-ol. Anthraniloyl-CoA + 2 Malonyl-CoA <=> 2-Methylquinolin-4-ol + 3 CO2 + 3 CoA (R12049, EC 2.3.1.-). Catalysed by acyl carrier protein: SJ2017_0332, SJ2017_0333, SJ2017_1753.
Indoleglycerol phosphate <=> Indole. Indoleglycerol phosphate <=> Indole + D-Glyceraldehyde 3-phosphate (R02340, EC 4.2.1.20). Catalysed by tryptophan synthase alpha chain: SJ2017_2718; tryptophan synthase beta chain: SJ2017_2717.
L-Methionine <=> S-Adenosyl-L-methionine. Orthophosphate + Diphosphate + S-Adenosyl-L-methionine <=> ATP + L-Methionine + H2O (R00177, EC 2.5.1.6). Catalysed by S-adenosylmethionine synthetase: SJ2017_3379.
L-Tryptophan <=> 7-Chloro-L-tryptophan. L-Tryptophan + FADH2 + Cl- + Oxygen + H+ <=> 7-Chloro-L-tryptophan + FAD + 2 H2O (R09570, EC 1.14.19.9). Catalysed by tryptophan 7-halogenase: SJ2017_1288, SJ2017_1447, SJ2017_1450, SJ2017_2015, SJ2017_2018, SJ2017_2082, SJ2017_2217.
Prephenate <=> L-Arogenate. Oxaloacetate + L-Arogenate <=> L-Aspartate + Prephenate (R01731, EC 2.6.1.57). Catalysed by aromatic-amino-acid transaminase: SJ2017_2045.
L-Ornithine <=> D-Ornithine (R00672, EC 5.1.1.12). Catalysed by ornithine racemase: SJ2017_1725.
L-Arogenate <=> L-Phenylalanine. L-Arogenate <=> L-Phenylalanine + H2O + CO2 (R00691, EC 4.2.1.51). Catalysed by chorismate mutase / prephenate dehydratase: SJ2017_1251.
L-Glutamate + L-Cysteine => gamma-L-Glutamyl-L-cysteine. ATP + L-Glutamate + L-Cysteine <=> ADP + Orthophosphate + gamma-L-Glutamyl-L-cysteine (R00894, EC 6.3.2.2). Catalysed by glutamate---cysteine ligase: SJ2017_3082.
trans,trans-Farnesyl diphosphate <=> di-trans,poly-cis-Undecaprenyl diphosphate. trans,trans-Farnesyl diphosphate + 8 Isopentenyl diphosphate <=> di-trans,poly-cis-Undecaprenyl diphosphate + 8 Diphosphate (R06447, EC 2.5.1.31). Catalysed by undecaprenyl diphosphate synthase: SJ2017_1405.
trans,trans-Farnesyl diphosphate <=> all-trans-Octaprenyl diphosphate. trans,trans-Farnesyl diphosphate + 5 Isopentenyl diphosphate <=> all-trans-Octaprenyl diphosphate + 5 Diphosphate (R09248, EC 2.5.1.90). Catalysed by octaprenyl-diphosphate synthase: SJ2017_1093.
Acyl-carrier protein + Malonyl-CoA <=> Malonyl-[acyl-carrier protein]. Malonyl-CoA + Acyl-carrier protein <=> CoA + Malonyl-[acyl-carrier protein] (R01626, EC 2.3.1.39). Catalysed by [acyl-carrier-protein] S-malonyltransferase: SJ2017_1751.
Acetate <=> Acetyl-CoA. ATP + Acetate + CoA <=> AMP + Diphosphate + Acetyl-CoA (R00235, EC 6.2.1.1). Catalysed by acetyl-CoA synthetase: SJ2017_1674.
Propanoyl-CoA + Acetyl-CoA <=> 2-Methylacetoacetyl-CoA. Propanoyl-CoA + Acetyl-CoA <=> CoA + 2-Methylacetoacetyl-CoA (R00927, EC 2.3.1.16). Catalysed by acetyl-CoA acyltransferase: SJ2017_0012, SJ2017_2775.
cis-beta-D-Glucosyl-2-hydroxycinnamate <=> cis-2-Hydroxycinnamate. cis-beta-D-Glucosyl-2-hydroxycinnamate + H2O <=> cis-2-Hydroxycinnamate + D-Glucose (R04998, EC 3.2.1.21). Catalysed by beta-glucosidase: SJ2017_1445; beta-glucosidase: SJ2017_1455.
Malonyl-CoA <=> Dodecanoyl-[acyl-carrier protein]. Malonyl-CoA + Acetyl-CoA <=> Dodecanoyl-[acyl-carrier protein] (R11671). Catalysed by 3-oxoacyl-[acyl-carrier protein] reductase: SJ2017_0319, SJ2017_1487, SJ2017_1752; [acyl-carrier-protein] S-malonyltransferase: SJ2017_1751.
L-Aspartate <=> Oxaloacetate. L-Aspartate + 2-Oxoglutarate <=> Oxaloacetate + L-Glutamate (R00355, EC 2.6.1.1). Catalysed by aspartate aminotransferase: SJ2017_2123.
Oxaloacetate <=> Phosphoenolpyruvate. ATP + Oxaloacetate <=> ADP + Phosphoenolpyruvate + CO2 (R00341, EC 4.1.1.49). Catalysed by phosphoenolpyruvate carboxykinase (ATP): SJ2017_4040.
Pyruvate <=> Phosphoenolpyruvate. ATP + Pyruvate + H2O <=> AMP + Phosphoenolpyruvate + Orthophosphate (R00199, EC 2.7.9.2). Catalysed by pyruvate, water dikinase: SJ2017_2319.
Pyruvate <=> Phosphoenolpyruvate. ATP + Pyruvate <=> ADP + Phosphoenolpyruvate (R00200, EC 2.7.1.40). Catalysed by pyruvate kinase: SJ2017_1965.
Pyruvate <=> Acetyl-CoA. Pyruvate + CoA + NAD+ <=> Acetyl-CoA + CO2 + NADH + H+ (R00209, EC 1.2.1.104). Catalysed by pyruvate dehydrogenase E1 component: SJ2017_0414; dihydrolipoyl dehydrogenase: SJ2017_0416; pyruvate dehydrogenase E2 component (dihydrolipoyllysine-residue acetyltransferase): SJ2017_0415.
4-Coumarate <=> 4-Hydroxystyrene. 4-Coumarate <=> 4-Hydroxystyrene + CO2 (R02952, EC 4.1.1.102). Catalysed by flavin prenyltransferase: SJ2017_3470.
Sinapyl alcohol <=> Syringyl lignin (R03919, EC 1.11.1.21). Catalysed by catalase-peroxidase: SJ2017_0883.
L-Tyrosine <=> 3-(4-Hydroxyphenyl)pyruvate. L-Tyrosine + 2-Oxoglutarate <=> 3-(4-Hydroxyphenyl)pyruvate + L-Glutamate (R00734, EC 2.6.1.1, 2.6.1.57, 2.6.1.9). Catalysed by aspartate aminotransferase: SJ2017_2123; histidinol-phosphate aminotransferase: SJ2017_2280; aromatic-amino-acid transaminase: SJ2017_2045.
Coniferyl alcohol <=> Guaiacyl lignin (R02596, EC 1.11.1.21). Catalysed by catalase-peroxidase: SJ2017_0883.
4-Coumaryl alcohol <=> p-Hydroxyphenyl lignin (R04007, EC 1.11.1.21). Catalysed by catalase-peroxidase: SJ2017_0883.
Dimethylallyl diphosphate <=> tRNA containing 6-isopentenyladenosine. Dimethylallyl diphosphate + tRNA adenine <=> Diphosphate + tRNA containing 6-isopentenyladenosine (R01122, EC 2.5.1.75). Catalysed by tRNA dimethylallyltransferase: SJ2017_3569.
Dimethylallyl diphosphate <=> 1-Hydroxy-2-methyl-2-butenyl 4-diphosphate. Dimethylallyl diphosphate + 2 Oxidized ferredoxin + H2O <=> 1-Hydroxy-2-methyl-2-butenyl 4-diphosphate + 2 Reduced ferredoxin + 2 H+ (R08210, EC 1.17.7.4). Catalysed by 4-hydroxy-3-methylbut-2-en-1-yl diphosphate reductase: SJ2017_1277.
Menaquinone <=> Menaquinol. Menaquinone + H+ + NADH <=> Menaquinol + NAD+ (R02964, EC 1.6.5.2). Catalysed by NAD(P)H dehydrogenase (quinone): SJ2017_2683.
Phylloquinol <=> Phylloquinone. Phylloquinone + NADH + H+ <=> Phylloquinol + NAD+ (R03816, EC 1.6.5.2). Catalysed by NAD(P)H dehydrogenase (quinone): SJ2017_2683.
L-Valine <=> 3-Methyl-2-oxobutanoic acid. L-Valine + Pyruvate <=> 3-Methyl-2-oxobutanoic acid + L-Alanine (R01215, EC 2.6.1.66). Catalysed by alanine-synthesizing transaminase: SJ2017_1981.
L-Valine <=> 3-Methyl-2-oxobutanoic acid. L-Valine + H2O + NAD+ <=> 3-Methyl-2-oxobutanoic acid + Ammonia + NADH + H+ (R01434, EC 1.4.1.9). Catalysed by leucine dehydrogenase: SJ2017_2287.
L-Isoleucine <=> (S)-3-Methyl-2-oxopentanoic acid. L-Isoleucine + NAD+ + H2O <=> (S)-3-Methyl-2-oxopentanoic acid + Ammonia + NADH + H+ (R02196, EC 1.4.1.9). Catalysed by leucine dehydrogenase: SJ2017_2287.
2-Oxoglutarate <=> Succinyl-CoA. 2-Oxoglutarate + CoA + NAD+ <=> Succinyl-CoA + CO2 + NADH + H+ (R08549, EC 1.2.1.105). Catalysed by 2-oxoglutarate dehydrogenase E1 component: SJ2017_2432; dihydrolipoyl dehydrogenase: SJ2017_0416; 2-oxoglutarate dehydrogenase E2 component (dihydrolipoamide succinyltransferase): SJ2017_2431.
L-Glutamate <=> 2-Oxoglutarate. 2 L-Glutamate + NADP+ <=> L-Glutamine + 2-Oxoglutarate + NADPH + H+ (R00114, EC 1.4.1.13). Catalysed by glutamate synthase (NADPH) large chain: SJ2017_1212; glutamate synthase (NADPH) small chain: SJ2017_1211.
L-Glutamate <=> L-Glutamyl 5-phosphate. ATP + L-Glutamate <=> ADP + L-Glutamyl 5-phosphate (R00239, EC 2.7.2.11). Catalysed by glutamate 5-kinase: SJ2017_1150, SJ2017_3183.
L-Glutamate <=> N-Acetyl-L-glutamate. Acetyl-CoA + L-Glutamate <=> CoA + N-Acetyl-L-glutamate (R00259, EC 2.3.1.1). Catalysed by amino-acid N-acetyltransferase: SJ2017_0368.
N-Acetyl-L-glutamate <=> N-Acetyl-L-glutamate 5-phosphate. ATP + N-Acetyl-L-glutamate <=> ADP + N-Acetyl-L-glutamate 5-phosphate (R02649, EC 2.7.2.8). Catalysed by acetylglutamate kinase: SJ2017_3951.
Uroporphyrinogen I <=> Coproporphyrinogen I. Uroporphyrinogen I <=> Coproporphyrinogen I + 4 CO2 (R04972, EC 4.1.1.37). Catalysed by uroporphyrinogen decarboxylase: SJ2017_3729.
Heme <=> Heme O. Heme + H2O + trans,trans-Farnesyl diphosphate <=> Heme O + Diphosphate (R07411, EC 2.5.1.141). Catalysed by heme o synthase: SJ2017_0187.
Heme O <=> Heme A. Heme O + H2O + 2 Acceptor <=> Heme A + 2 Reduced acceptor (R07412, EC 1.17.99.9). Catalysed by heme a synthase: SJ2017_0188.
Heme <=> Biliverdin-IX-delta. Heme + 3 Reduced acceptor + 3 Oxygen <=> Biliverdin-IX-delta + CO + Fe2+ + 3 Acceptor + 3 H2O (R11816, EC 1.14.99.58). Catalysed by heme oxygenase (biliverdin-IX-beta and delta-forming): SJ2017_0145.
3-Phospho-D-glycerate <=> 3-Phospho-D-glyceroyl phosphate. ATP + 3-Phospho-D-glycerate <=> ADP + 3-Phospho-D-glyceroyl phosphate (R01512, EC 2.7.2.3). Catalysed by phosphoglycerate kinase: SJ2017_3376.
3-Phospho-D-glycerate <=> 3-Phosphonooxypyruvate. 3-Phospho-D-glycerate + NAD+ <=> 3-Phosphonooxypyruvate + NADH + H+ (R01513, EC 1.1.1.95). Catalysed by D-3-phosphoglycerate dehydrogenase / 2-oxoglutarate reductase: SJ2017_0729.
L-Serine <=> Pyruvate. L-Serine <=> Pyruvate + Ammonia (R00220, EC 4.3.1.17, 4.3.1.19). Catalysed by L-serine dehydratase: SJ2017_2508, SJ2017_3390; threonine dehydratase: SJ2017_3810.
L-Serine <=> O-Phospho-L-serine. O-Phospho-L-serine + H2O <=> L-Serine + Orthophosphate (R00582, EC 3.1.3.3). Catalysed by phosphoserine phosphatase: SJ2017_3146.
O-Phospho-L-serine <=> 3-Phosphonooxypyruvate. O-Phospho-L-serine + 2-Oxoglutarate <=> 3-Phosphonooxypyruvate + L-Glutamate (R04173, EC 2.6.1.52). Catalysed by phosphoserine aminotransferase: SJ2017_2124.
L-Cystathionine <=> L-Homocysteine. L-Cystathionine + H2O <=> L-Homocysteine + Ammonia + Pyruvate (R01286, EC 4.4.1.13). Catalysed by cysteine-S-conjugate beta-lyase: SJ2017_1727; cysteine-S-conjugate beta-lyase: SJ2017_2638.
L-Homocysteine <=> L-Methionine. 5-Methyltetrahydrofolate + L-Homocysteine <=> Tetrahydrofolate + L-Methionine (R00946, EC 2.1.1.13). Catalysed by 5-methyltetrahydrofolate--homocysteine methyltransferase: SJ2017_3259.
2-(2'-Methylthio)ethylmalic acid <=> 3-(2'-Methylthio)ethylmalic acid (R08620, EC 4.2.1.170). Catalysed by 3-isopropylmalate/(R)-2-methylmalate dehydratase large subunit: SJ2017_0375.
2-Oxo-5-methylthiopentanoic acid <=> Homomethionine. 2-Oxo-5-methylthiopentanoic acid + L-Amino acid <=> Homomethionine + 2-Oxo acid (R08622, EC 2.6.1.-). Catalysed by branched-chain amino acid aminotransferase: SJ2017_3812, SJ2017_3825.
L-Homocysteine <=> L-Methionine. 5-Methyltetrahydropteroyltri-L-glutamate + L-Homocysteine <=> Tetrahydropteroyltri-L-glutamate + L-Methionine (R04405, EC 2.1.1.14). Catalysed by 5-methyltetrahydropteroyltriglutamate--homocysteine methyltransferase: SJ2017_0523.
D-Glycerate <=> 2-Phospho-D-glycerate. D-Glycerate + ATP <=> 2-Phospho-D-glycerate + ADP (R08572, EC 2.7.1.165). Catalysed by glycerate 2-kinase: SJ2017_1534.
2-Phospho-D-glycerate <=> Phosphoenolpyruvate. 2-Phospho-D-glycerate <=> Phosphoenolpyruvate + H2O (R00658, EC 4.2.1.11). Catalysed by enolase 1/2/3: SJ2017_3107.
2-Phospho-D-glycerate <=> 3-Phospho-D-glycerate (R01518, EC 5.4.2.12). Catalysed by 2,3-bisphosphoglycerate-independent phosphoglycerate mutase: SJ2017_4149.
Ammonia <=> L-Glutamine. L-Glutamine + H2O <=> L-Glutamate + Ammonia (R00256, EC 3.5.1.2, 6.3.5.5). Catalysed by glutaminase: SJ2017_1310; carbamoyl-phosphate synthase large subunit: SJ2017_3173; carbamoyl-phosphate synthase small subunit: SJ2017_3174.
L-Proline <=> (S)-1-Pyrroline-5-carboxylate. L-Proline + NAD+ <=> (S)-1-Pyrroline-5-carboxylate + NADH + H+ (R01248, EC 1.5.1.2). Catalysed by pyrroline-5-carboxylate reductase: SJ2017_1318.
L-Proline <=> (S)-1-Pyrroline-5-carboxylate. L-Proline + NADP+ <=> (S)-1-Pyrroline-5-carboxylate + NADPH + H+ (R01251, EC 1.5.1.2). Catalysed by pyrroline-5-carboxylate reductase: SJ2017_1318.
L-Proline <=> (S)-1-Pyrroline-5-carboxylate. L-Proline + Quinone <=> (S)-1-Pyrroline-5-carboxylate + Hydroquinone (R01253, EC 1.5.5.2). Catalysed by RHH-type transcriptional regulator, proline utilization regulon repressor / proline dehydrogenase / delta 1-pyrroline-5-carboxylate dehydrogenase: SJ2017_0742.
ATP + Glycerol <=> ADP + sn-Glycerol 3-phosphate (R00847, EC 2.7.1.30). Catalysed by glycerol kinase: SJ2017_0378.
Links Triacylglycerol and 1,2-Diacyl-sn-glycerol. Triacylglycerol + H2O <=> 1,2-Diacyl-sn-glycerol + Fatty acid (R02250, EC 3.1.1.3). Catalysed by triacylglycerol lipase: SJ2017_2438, SJ2017_3484.
CDP-diacylglycerol <=> Phosphatidylserine. CDP-diacylglycerol + L-Serine <=> CMP + Phosphatidylserine (R01800, EC 2.7.8.8). Catalysed by CDP-diacylglycerol---serine O-phosphatidyltransferase: SJ2017_2110; CDP-diacylglycerol---serine O-phosphatidyltransferase: SJ2017_1872.
